One subsystem of AGORA2 Escherichia coli P0301867 13, a genome-scale metabolic model of Escherichia coli P0301867 13, version 2.01: 15 reactions and 14 genes.

- 5-amino-1-(5-phospho-D-ribosyl)imidazole-4-carboxylate + H+ -> 5-amino-1-(5-phospho-D-ribosyl)imidazole + CO2 in the cytosol. 5aizc decarboxylase (EC 4.1.1.21), encoded by (ECP030186713_RS03285 and ECP030186713_RS03290) or ECP030186713_RS03285 or ECP030186713_RS03290.
- Adenosine + H2O + H+ -> Inosine + Ammonium in the cytosol. Adenosine Deaminase (EC 3.5.4.4), encoded by ECP030186713_RS09540.
- Inosine + phosphate <-> Hypoxanthine + alpha-D-Ribose 1-phosphate in the cytosol. Purine-Nucleoside Phosphorylase (Inosine) (EC 2.4.2.1, 2.4.2.15), encoded by ECP030186713_RS00225.
- Deoxyinosine + phosphate <-> 2-Deoxy-D-ribose 1-phosphate + Hypoxanthine in the cytosol. Purine-Nucleoside Phosphorylase (Deoxyinosine) (EC 2.4.2.1, 2.4.2.4), encoded by ECP030186713_RS00225.
- 2-deoxyadenosine + phosphate <-> 2-Deoxy-D-ribose 1-phosphate + Adenine in the cytosol. Purine-Nucleoside Phosphorylase (Deoxyadenosine) (EC 2.4.2.1), encoded by ECP030186713_RS00225.
- Deoxyguanosine + phosphate <-> 2-Deoxy-D-ribose 1-phosphate + Guanine in the cytosol. Purine-Nucleoside Phosphorylase (Deoxyguanosine) (EC 2.4.2.1, 2.4.2.4), encoded by ECP030186713_RS00225.
- Guanine + H2O + H+ -> Ammonium + Xanthine in the cytosol. Guanine Deaminase (EC 3.5.4.3), encoded by ECP030186713_RS16095.
- Diphosphate + Xanthosine 5-phosphate <-> 5-Phospho-alpha-D-ribose 1-diphosphate + Xanthine in the cytosol. Xanthine phosphoribosyltransferase, reversible (EC 2.4.2.22, 2.4.2.8), encoded by ECP030186713_RS00980 or ECP030186713_RS01920.
- H2O + NAD+ + Xanthine -> H+ + NADH + Urate in the cytosol. Xanthine:NAD+ Oxidoreductase (EC 1.17.1.4), encoded by unknown gene and ECP030186713_RS16010 and ECP030186713_RS16005.
- Guanosine + phosphate <-> Guanine + alpha-D-Ribose 1-phosphate in the cytosol. Purine-Nucleoside Phosphorylase (Guanosine) (EC 2.4.2.1, 2.4.2.15), encoded by ECP030186713_RS00225.
- Adenosine + H2O -> Adenine + D-ribose in the cytosol. adenosine hydrolase (EC 3.2.2.8), encoded by ECP030186713_RS00495 or ECP030186713_RS12395.
- Allantoin + H2O -> allantoate + H+ in the cytosol. allantoinase (EC 3.5.2.5), encoded by ECP030186713_RS03235.
- H2O + IMP -> Inosine + phosphate in the cytosol. 5-Nucleotidase (IMP) (EC 3.1.3.5, 3.1.3.99), encoded by ECP030186713_RS03110.
- NAD+ + (-)-Ureidoglycolate -> H+ + NADH + Oxalureate in the cytosol. ureidoglycolate dehydrogenase (EC 1.1.1.154), encoded by ECP030186713_RS03260.
- NADP+ + (-)-Ureidoglycolate <-> H+ + NADPH + Oxalureate in the cytosol. (S)-urdglyc[c]:nad[c]P+ oxidoreductase (EC 1.1.1.154), encoded by ECP030186713_RS03260.

Subsystem: Purine catabolism